Organism: Bos taurus
Category: Metabolic

Summary
A triglyceride (TG, triacylglycerol, TAG, or triacylglyceride) is an ester derived from glycerol and three fatty acids. Triglycerides are the main constituents of body fat in humans and other animals, as well as vegetable fat. They are also present in the blood to enable the bidirectional transference of adipose fat and blood glucose from the liver, and are a major component of human skin oils (Wikipedia). De novo biosynthesis of triglycerides is also known as the phosphatidic acid pathway, and it is mainly associated with the liver and adipose tissue. All membrane-localized enzymes are coloured dark green in the image. First, dihydroxyacetone phosphate (or glycerone phosphate) from glycolysis is used by the cytosolic enzyme glycerol-3-phosphate dehydrogenase [NAD(+)] to synthesize sn-glycerol 3-phosphate. Second, the mitochondrial outer membrane enzyme glycerol-3-phosphate acyltransferase esterifies an acyl-group to the sn-1 position of sn-glycerol 3-phosphate to form 1-acyl-sn-glycerol 3-phosphate (lysophosphatidic acid or LPA). The next three steps are localized to the endoplasmic reticulum membrane. The enzyme 1-acyl-sn-glycerol-3-phosphate acyltransferase converts LPA into phosphatidic acid (1,2-diacyl-sn-glycerol 3-phosphate) by esterifying an acyl-group to the sn-2 position of the glycerol backbone. Next, magnesium-dependent phosphatidate phosphatase catalyzes the conversion of phosphatidic acid into diacylglycerol. Last, the enzyme diacylglycerol O-acyltransferase synthesizes triacylglycerol from diacylglycerol and a fatty acyl-CoA.

Reactions and transport
1. NADH + Dihydroxyacetone phosphate + Hydrogen Ion => NAD + Glycerol 3-phosphate; enzyme: Glycerol-3-phosphate dehydrogenase [NAD(+)], cytoplasmic (GPD1)
2. Docosanoyl-CoA + Glycerol 3-phosphate => Coenzyme A + LPA(22:0/0:0); enzyme: Dihydroxyacetone phosphate acyltransferase (GNPAT)
3. Transport: LPA(22:0/0:0) [Mitochondrial Outer Membrane] => LPA(22:0/0:0) [Endoplasmic Reticulum Membrane]
4. Pentadecanoyl-CoA + LPA(22:0/0:0) => Coenzyme A + PA(22:0/15:0); enzyme: 1-acyl-sn-glycerol-3-phosphate acyltransferase alpha (AGPAT1)
5. Water + PA(22:0/15:0) => DG(22:0/15:0/0:0) + Phosphate; enzyme: Lipin 1 (LPIN1)
6. DG(22:0/15:0/0:0) + Isooctadecanoyl-CoA => Coenzyme A + TG(22:0/15:0/i-18:0); enzyme: Diacylglycerol O-acyltransferase 1 (DGAT1)

Linked pathways
Glycolysis via Dihydroxyacetone phosphate

Proteins
Glycerol-3-phosphate dehydrogenase [NAD(+)], cytoplasmic (GPD1, Q5EA88); Dihydroxyacetone phosphate acyltransferase (GNPAT, A4IF87); Lipin 1 (LPIN1, E1BPE8); Diacylglycerol O-acyltransferase 1 (DGAT1, Q8MK44); 1-acyl-sn-glycerol-3-phosphate acyltransferase alpha (AGPAT1, Q95JH2)

Metabolites
Coenzyme A; DG(22:0/15:0/0:0); Dihydroxyacetone phosphate; Docosanoyl-CoA; Glycerol 3-phosphate; Hydrogen Ion; Isooctadecanoyl-CoA; LPA(22:0/0:0); NAD; NADH; PA(22:0/15:0); Pentadecanoyl-CoA; Phosphate; TG(22:0/15:0/i-18:0); Water

Pathway: De Novo Triacylglycerol Biosynthesis TG(22:0/15:0/i-18:0) (SMP0109822, PW110865)